A KEGG organism pathway
Organism: Brucella melitensis NI (Prokaryotes > Bacteria > Alphaproteobacteria > Brucella)
Projected from a reference pathway through KEGG orthologs, so not all of it need apply to this organism.

[Reaction sequence 1]
Step 1: L-Glutamate => N-Acetyl-L-glutamate. Acetyl-CoA + L-Glutamate <=> CoA + N-Acetyl-L-glutamate (R00259, EC 2.3.1.1). Catalysed by glutamate N-acetyltransferase / amino-acid N-acetyltransferase: BMNI_I1845.
Step 2: N-Acetyl-L-glutamate => N-Acetyl-L-glutamate 5-phosphate. ATP + N-Acetyl-L-glutamate <=> ADP + N-Acetyl-L-glutamate 5-phosphate (R02649, EC 2.7.2.8). Catalysed by acetylglutamate kinase: BMNI_II0967.
Step 3: N-Acetyl-L-glutamate 5-phosphate => N-Acetyl-L-glutamate 5-semialdehyde. N-Acetyl-L-glutamate 5-semialdehyde + Orthophosphate + NADP+ <=> N-Acetyl-L-glutamate 5-phosphate + NADPH + H+ (R03443, EC 1.2.1.38). Catalysed by N-acetyl-gamma-glutamyl-phosphate reductase: BMNI_I0780.
Step 4: N-Acetyl-L-glutamate 5-semialdehyde => N-Acetylornithine. N-Acetylornithine + 2-Oxoglutarate <=> N-Acetyl-L-glutamate 5-semialdehyde + L-Glutamate (R02283, EC 2.6.1.11). Catalysed by acetylornithine/N-succinyldiaminopimelate aminotransferase: BMNI_I0327.
Step 5: N-Acetylornithine <=> L-Ornithine. N-Acetylornithine + L-Glutamate <=> L-Ornithine + N-Acetyl-L-glutamate (R02282, EC 2.3.1.35). Catalysed by glutamate N-acetyltransferase / amino-acid N-acetyltransferase: BMNI_I1845.

[Reaction sequence 2]
Step 1: Carbamoyl phosphate + L-Ornithine => L-Citrulline. Carbamoyl phosphate + L-Ornithine <=> Orthophosphate + L-Citrulline (R01398, EC 2.1.3.3). Catalysed by ornithine carbamoyltransferase: BMNI_I0328.
Step 2: L-Citrulline + L-Aspartate => N-(L-Arginino)succinate. ATP + L-Citrulline + L-Aspartate <=> AMP + Diphosphate + N-(L-Arginino)succinate (R01954, EC 6.3.4.5). Catalysed by argininosuccinate synthase: BMNI_I0073.
Step 3: N-(L-Arginino)succinate => L-Arginine + Fumarate. N-(L-Arginino)succinate <=> Fumarate + L-Arginine (R01086, EC 4.3.2.1). Catalysed by argininosuccinate lyase: BMNI_I1885.

[Reaction sequence 3 (genes listed for only part of it)]
Step 1: Ammonia => L-Glutamine. ATP + L-Glutamate + Ammonia <=> ADP + Orthophosphate + L-Glutamine (R00253, EC 6.3.1.2). Catalysed by glutamine synthetase: BMNI_I0981, BMNI_II0681, BMNI_II0712.
Step 2: L-Glutamine => Carbamoyl phosphate. 2 ATP + L-Glutamine + HCO3- + H2O <=> 2 ADP + Orthophosphate + L-Glutamate + Carbamoyl phosphate (R00575, EC 6.3.5.5). Catalysed by carbamoyl-phosphate synthase large subunit: BMNI_I1436; carbamoyl-phosphate synthase small subunit: BMNI_I1432.
Step 3: Carbamoyl phosphate => L-Citrulline. Reaction R01398 (BMNI_I0328), as in step 1 of reaction sequence 2.
Step 4: L-Citrulline => N-(L-Arginino)succinate. Reaction R01954 (BMNI_I0073), as in step 2 of reaction sequence 2.
Step 5: N-(L-Arginino)succinate => L-Arginine. Reaction R01086 (BMNI_I1885), as in step 3 of reaction sequence 2.
Step 6: L-Arginine => CO2 + Ammonia. Reaction R13308. No gene is listed for this step.

[Further reactions]
  L-Arginine => L-Ornithine + Urea. L-Arginine + H2O <=> L-Ornithine + Urea (R00551, EC 3.5.3.1). Catalysed by arginase: BMNI_II0837.
  L-Glutamate <=> Ammonia. L-Glutamate + NAD+ + H2O <=> 2-Oxoglutarate + Ammonia + NADH + H+ (R00243, EC 1.4.1.2). Catalysed by glutamate dehydrogenase: BMNI_I1740.
  L-Glutamate <=> Ammonia. L-Glutamate + NADP+ + H2O <=> 2-Oxoglutarate + Ammonia + NADPH + H+ (R00248, EC 1.4.1.4). Catalysed by glutamate dehydrogenase (NADP+): BMNI_I0223.
  L-Glutamine => Ammonia. L-Glutamine + H2O <=> L-Glutamate + Ammonia (R00256, EC 3.5.1.2, 6.3.5.5). Catalysed by glutaminase: BMNI_II0322; carbamoyl-phosphate synthase large subunit: BMNI_I1436; carbamoyl-phosphate synthase small subunit: BMNI_I1432; phosphoribosylformylglycinamidine synthase subunit PurQ / glutaminase: BMNI_I0828.
  Urea => Ammonia + HCO3-. Urea + 2 H2O <=> HCO3- + 2 Ammonia (R13420, EC 3.5.1.5). Catalysed by urease subunit alpha: BMNI_I0297, BMNI_I1314; urease subunit beta: BMNI_I0296, BMNI_I1313; urease subunit gamma: BMNI_I0294, BMNI_I1312.
  2-Oxoglutarate => L-Glutamate. L-Aspartate + 2-Oxoglutarate <=> Oxaloacetate + L-Glutamate (R00355, EC 2.6.1.1). Catalysed by aspartate aminotransferase: BMNI_I1443.

The pathway described above: Arginine biosynthesis - Brucella melitensis NI
KEGG pathway bmw00220
Class: Metabolism > Amino acid metabolism

[Modules complete in this genome]
  Ornithine biosynthesis, glutamate => ornithine (M00028)
  Arginine biosynthesis, ornithine => arginine (M00844)
